Lactobacillus plantarum strain FlyG9.1.4 (Tjmoutinho/Lactobacillus): Lysine degradation
Organism: Lactiplantibacillus plantarum
3 reactions and 2 genes.
The model file names no subsystems; reactions are grouped by the subsystem or pathway that their identifiers have in BiGG, VMH, KEGG or MetaCyc, so a group may be only a fragment of its pathway.

1. L-3-Aminobutyryl-CoA ammonia-lyase, EC 4.3.1.14
   L-3-Aminobutyryl-CoA <-> NH3 + H+ + Crotonyl-CoA  (cytosol)
   Genes: 1590_._606_._peg_._2822

2. 6-Amino-2-oxohexanoate cyclation
   2-Oxo-6-aminocaproate -> H2O + H+ + delta1-Piperideine-2-carboxylate  (cytosol)

3. N2-(D-1-carboxylethyl)-L-lysine:NADP+ oxidoreductase (L-lysine-forming), EC 1.5.1.16
   H2O + NADP + Lysopine <-> NADPH + Pyruvate + L-Lysine + H+  (cytosol)
   Genes: 1590_._606_._peg_._769

Genes: 1590_._606_._peg_._2822, 1590_._606_._peg_._769